gamma-linolenate biosynthesis II (animals) in an organism or community that the file does not name
Subsystem of filtered-Reactions.tbl (DriesClose/Validation-PaRMMoSaHN), a genome-scale metabolic model of an organism or community that the file does not name. It holds 33 reactions.

1. Butanoate:CoA ligase (AMP-forming), EC 6.2.1.3
   ATP + CoA + Butyrate -> PPi + H+ + AMP + Butyryl-CoA  (cytosol)

2. Palmitate:CoA ligase (AMP-forming), EC 6.2.1.3
   ATP + CoA + Palmitate -> PPi + H+ + AMP + Palmitoyl-CoA  (cytosol)

3. FACOAL140(ISO), EC 6.2.1.3
   ATP + CoA + fa1 -> PPi + AMP + fa1coa  (cytosol)

4. FACOAL150(anteiso), EC 6.2.1.3
   ATP + CoA + fa4 -> PPi + AMP + fa4coa  (cytosol)

5. FACOAL150(ISO), EC 6.2.1.3
   ATP + CoA + fa3 -> PPi + AMP + fa3coa  (cytosol)

6. FACOAL160(ISO), EC 6.2.1.3
   ATP + CoA + fa6 -> PPi + AMP + fa6coa  (cytosol)

7. FACOAL170(anteiso), EC 6.2.1.3
   ATP + CoA + fa12 -> PPi + AMP + fa12coa  (cytosol)

8. FACOAL170(ISO), EC 6.2.1.3
   ATP + CoA + fa11 -> PPi + AMP + fa11coa  (cytosol)

9. acyl-coenzyme A ligase, EC 6.2.1.3
   ATP + CoA + Myristic acid -> PPi + H+ + AMP + Myristoyl-CoA  (cytosol)

10. fatty-acid-CoA ligase (decanoate transport via vectoral Co-A coupling), EC 6.2.1.3
   ATP [cytosol] + CoA [cytosol] + H+ [extracellular space] + Decanoate [extracellular space] -> PPi [cytosol] + 2 H+ [cytosol] + AMP [cytosol] + Decanoyl-CoA [cytosol]

11. fatty-acid-CoA ligase (dodecanoate transport via vectoral Co-A coupling), EC 6.2.1.3
   ATP [cytosol] + CoA [cytosol] + H+ [extracellular space] + ddca [extracellular space] -> PPi [cytosol] + 2 H+ [cytosol] + AMP [cytosol] + Lauroyl-CoA [cytosol]

12. fatty-acid-CoA ligase (tetradecanoate transport via vectoral Co-A coupling), EC 6.2.1.3
   ATP [cytosol] + CoA [cytosol] + H+ [extracellular space] + Myristic acid [extracellular space] -> PPi [cytosol] + 2 H+ [cytosol] + AMP [cytosol] + Myristoyl-CoA [cytosol]

13. fatty-acid-CoA ligase (tetradecenoate transport via vectoral Co-A coupling), EC 6.2.1.3
   ATP [cytosol] + CoA [cytosol] + H+ [extracellular space] + tetradecenoate [extracellular space] -> PPi [cytosol] + H+ [cytosol] + AMP [cytosol] + Tetradecenoyl-CoA [cytosol]

14. fatty-acid-CoA ligase (hexadecanoate transport via vectoral Co-A coupling), EC 6.2.1.3
   ATP [cytosol] + CoA [cytosol] + H+ [extracellular space] + Palmitate [extracellular space] -> PPi [cytosol] + 2 H+ [cytosol] + AMP [cytosol] + Palmitoyl-CoA [cytosol]

15. fatty-acid-CoA ligase (hexadecenoate transport via vectoral Co-A coupling), EC 6.2.1.3
   ATP [cytosol] + CoA [cytosol] + H+ [extracellular space] + hexadecenoate [extracellular space] -> PPi [cytosol] + H+ [cytosol] + AMP [cytosol] + Hexadecenoyl-CoA [cytosol]

16. fatty-acid-CoA ligase (octadecanoate transport via vectoral Co-A coupling), EC 6.2.1.3
   ATP [cytosol] + CoA [cytosol] + H+ [extracellular space] + ocdca [extracellular space] -> PPi [cytosol] + 2 H+ [cytosol] + AMP [cytosol] + strcoa [cytosol]

17. fatty-acid-CoA ligase (octadecenoate transport via vectoral Co-A coupling), EC 6.2.1.3
   ATP [cytosol] + CoA [cytosol] + H+ [extracellular space] + octadecenoate [extracellular space] -> PPi [cytosol] + H+ [cytosol] + AMP [cytosol] + Octadecenoyl-CoA [cytosol]

18. fatty-acid-CoA ligase (hexanoate transport via vectoral Co-A coupling), EC 6.2.1.3
   ATP [cytosol] + CoA [cytosol] + H+ [extracellular space] + Hexanoate [extracellular space] -> PPi [cytosol] + 2 H+ [cytosol] + AMP [cytosol] + Hexanoyl-CoA [cytosol]

19. fatty-acid-CoA ligase (octanoate transport via vectoral Co-A coupling), EC 6.2.1.3
   ATP [cytosol] + CoA [cytosol] + H+ [extracellular space] + octanoate [extracellular space] -> PPi [cytosol] + 2 H+ [cytosol] + AMP [cytosol] + Octanoyl-CoA [cytosol]

20. octanoyl-CoA ligase, EC 6.2.1.3
   ATP + CoA + octanoate -> PPi + H+ + AMP + Octanoyl-CoA  (cytosol)

21. fatty-acid--CoA ligase (octadecynoate), EC 6.2.1.3
   ATP + CoA + octadecynoate -> PPi + AMP + Octadecynoyl-CoA  (cytosol)

22. acyl-coenzyme A ligase, EC 6.2.1.3
   ATP + CoA + ocdca -> PPi + H+ + AMP + strcoa  (cytosol)

23. acyl-coenzyme A ligase, EC 6.2.1.3
   ATP + CoA + ddca -> PPi + H+ + AMP + Lauroyl-CoA  (cytosol)

24. fatty-acid--CoA ligase (decanoate), peroxisomal, EC 6.2.1.3
   ATP + CoA + Decanoate -> PPi + H+ + AMP + Decanoyl-CoA  (cytosol)

25. fatty-acid--CoA ligase (Iso-C16:1), EC 6.2.1.3
   ATP + CoA + Fatty acid (Iso-C16:1) <-> PPi + H+ + AMP + Iso-C16:1 CoA  (cytosol)

26. fatty-acid--CoA ligase (anteiso-C17:1), EC 6.2.1.3
   ATP + CoA + Fatty acid (Anteiso-C17:1) <-> PPi + H+ + AMP + Anteiso-C17:1 CoA  (cytosol)

27. fatty-acid--CoA ligase (Iso-C17:1), EC 6.2.1.3
   ATP + CoA + Fatty acid (Iso-C17:1) <-> PPi + H+ + AMP + Iso-C17:1 CoA  (cytosol)

28. fatty-acid--CoA ligase (Iso-C14:0), EC 6.2.1.3
   ATP + CoA + fa1 -> PPi + AMP + Iso-C14:0 CoA  (cytosol)

29. fatty-acid--CoA ligase (anteiso-C15:0), EC 6.2.1.3
   ATP + CoA + fa4 -> PPi + AMP + Anteiso-C15:0 CoA  (cytosol)

30. fatty-acid--CoA ligase (Iso-C15:0), EC 6.2.1.3
   ATP + CoA + fa3 -> PPi + AMP + Iso-C15:0 CoA  (cytosol)

31. fatty-acid--CoA ligase (Iso-C16:0), EC 6.2.1.3
   ATP + CoA + fa6 -> PPi + AMP + Iso-C16:0 CoA  (cytosol)

32. fatty-acid--CoA ligase (Iso-C17:0), EC 6.2.1.3
   ATP + CoA + fa11 -> PPi + AMP + Iso-C17:0 CoA  (cytosol)

33. acyl coa transferase (c18:1(c9)), EC 6.2.1.3
   ATP + CoA + Oleate -> PPi + H+ + AMP + cis-octadec-9-enoyl-coa  (cytosol)